Nitrogen metabolism in an organism or community that the file does not name
Subsystem of SRR9220546.asm1 (Gibbons-Lab/2021_microbiome_course_data), a genome-scale metabolic model of an organism or community that the file does not name. It holds 9 reactions and 7 genes.
The model file names no subsystems; reactions are grouped by the subsystem or pathway that their identifiers have in BiGG, VMH, KEGG or MetaCyc, so a group may be only a fragment of its pathway.

1. Allantoinase, EC 3.5.2.5
   Allantoin + H2O => Allantoate + H+  (cytosol)
   Genes: k141_80_10

2. Carbamate kinase, EC 2.7.2.2
   ATP + CO2 + Ammonium <=> ADP + Carbamoyl phosphate + 2 H+  (cytosol)
   Genes: k141_83_35

3. Glutamate dehydrogenase (NAD), EC 1.4.1.2, 1.4.1.3, 1.4.1.4
   L-Glutamate + H2O + NAD+ <=> 2-Oxoglutarate + 2 H+ + NADH + Ammonia  (cytosol)
   Genes: k141_186_2

4. Carboxylic acid dissociation
   CO2 + H2O <=> Carbonic acid  (cytosol)
   Genes: k141_80_2

5. NADH:flavorubredoxin oxidoreductase, EC 1.7.1.14
   H+ + NADH + 2 Nitric oxide => H2O + Nitrous oxide + NAD+  (cytosol)
   Genes: k141_119_33 or k141_134_22

6. Nitrite Reductase (NADPH), EC 1.7.1.4
   5 H+ + 3 NADPH + Nitrite => 2 H2O + 3 NADP+ + Ammonium  (cytosol)
   Genes: k141_134_22 or k141_156_8

7. Nitrite reductase (NADH)
   4 H+ + 3 NADH + Nitrite => H2O + 3 NAD+ + Ammonium hydroxide  (cytosol)
   Genes: k141_156_8

8. Nitrite reductase (NADPH), EC 1.7.1.4
   4 H+ + 3 NADPH + Nitrite => H2O + 3 NADP+ + Ammonium hydroxide  (cytosol)
   Genes: k141_156_8

9. Ureidoglycolate hydrolase, EC 3.5.1.116, 3.5.3.19
   H2O + 2 H+ + (-)-Ureidoglycolate => CO2 + Glyoxylate + 2 Ammonium  (cytosol)